Path2Models BMID000000142539: Arginine and proline metabolism
Organism: Wolbachia endosymbiont of Onchocerca ochengi
16 reactions and 5 genes.
The model assigns no subsystems; reactions are grouped by the KEGG pathway of their KEGG reaction, so a group may be only a fragment of its pathway. Arrows are two-way because the pipeline did not curate directions.

- H(+) + L-glutamine zwitterion + ADP + phosphate ⇌ NH4(+) + ATP + L-glutamate in the intracellular. L-Glutamate:ammonia ligase (ADP-forming) (EC 6.3.1.2), encoded by wOo_09620. KEGG R00253.
- H2O + NAD(+) + L-glutamate ⇌ H(+) + NADH(2-) + NH4(+) + 2-oxoglutarate in the intracellular. L-glutamate:NAD+ oxidoreductase (deaminating) (EC 1.4.1.2, 1.4.1.3, 1.4.1.4), encoded by wOo_06980 or wOo_04400. KEGG R00243.
- 2-oxoglutarate + 4-hydroxy-L-glutamate(1-) ⇌ L-glutamate + D-4-hydroxy-2-oxoglutarate in the intracellular. L-erythro-4-hydroxyglutamate:2-oxoglutarate aminotransferase (EC 2.6.1.1, 2.6.1.23), encoded by wOo_04400. KEGG R05052.
- 4-hydroxy-L-glutamate(1-) + oxaloacetate ⇌ D-4-hydroxy-2-oxoglutarate + D-aspartate(1-) in the intracellular. D-Aspartate:2-oxoglutarate aminotransferase (EC 2.6.1.21), encoded by wOo_04400. KEGG R05053.
- 2 H2O + (S)-1-pyrroline-5-carboxylate + NAD(+) ⇌ H(+) + NADH(2-) + L-glutamate in the intracellular. (S)-1-pyrroline-5-carboxylate:NAD+ oxidoreductase (EC 1.5.1.-, 1.5.1.12), encoded by wOo_08290. KEGG R00707.
- 2 H2O + (S)-1-pyrroline-5-carboxylate + NADP(+) ⇌ H(+) + NADPH + L-glutamate in the intracellular. (S)-1-pyrroline-5-carboxylate:NADP+ oxidoreductase (EC 1.5.1.12), encoded by wOo_08290. KEGG R00708.
- H2O + L-glutamic 5-semialdehyde zwitterion + NAD(+) ⇌ 2 H(+) + NADH(2-) + L-glutamate in the intracellular. L-Glutamate 5-semialdehyde:NAD+ oxidoreductase (EC 1.5.1.12), encoded by wOo_08290. KEGG R00245.
- H2O + L-glutamine zwitterion ⇌ NH4(+) + L-glutamate in the intracellular. L-Glutamine amidohydrolase (EC 1.4.1.13, 1.4.7.1, 3.5.1.2, 3.5.1.38, 4.3.3.6, 6.3.5.4, 6.3.5.5), encoded by wOo_09620. KEGG R00256.
- H2O + NADP(+) + L-glutamate ⇌ H(+) + NH4(+) + 2-oxoglutarate + NADPH in the intracellular. L-Glutamate:NADP+ oxidoreductase (deaminating) (EC 1.4.1.13, 1.4.1.2, 1.4.1.3, 1.4.1.4), encoded by wOo_04400 or wOo_06980. KEGG R00248.
- 2 H2O + NAD(+) + 1-pyrroline-3-hydroxy-5-carboxylate ⇌ H(+) + NADH(2-) + 4-hydroxy-L-glutamate(1-) in the intracellular. L-1-Pyrroline-3-hydroxy-5-carboxylate:NAD+ oxidoreductase (EC 1.5.1.-, 1.5.1.12), encoded by wOo_08290. KEGG R04444.
- 2 H2O + NADP(+) + 1-pyrroline-3-hydroxy-5-carboxylate ⇌ H(+) + 4-hydroxy-L-glutamate(1-) + NADPH in the intracellular. L-1-Pyrroline-3-hydroxy-5-carboxylate:NADP+ oxidoreductase (EC 1.5.1.12), encoded by wOo_08290. KEGG R04445.
- H2O + L-4-hydroxyglutamate semialdehyde + NAD(+) ⇌ 2 H(+) + NADH(2-) + 4-hydroxy-L-glutamate(1-) in the intracellular. L-erythro-4-Hydroxyglutamate:NAD+ oxidoreductase (EC 1.5.1.12, 1.5.99.8), encoded by wOo_08290. KEGG R05051.
- H(+) + H(+) + NADH(2-) + (S)-1-pyrroline-5-carboxylate ⇌ L-proline + NAD(+) in the intracellular. L-Proline:NAD+ 5-oxidoreductase (EC 1.5.1.2, 1.5.99.8), encoded by wOo_08290. KEGG R01248.
- H(+) + AH2 + (S)-1-pyrroline-5-carboxylate ⇌ L-proline + an oxidized electron acceptor in the intracellular. L-proline:(acceptor) oxidoreductase (EC 1.5.99.8), encoded by wOo_08290. KEGG R01253.
- 2 H(+) + (S)-1-pyrroline-5-carboxylate + NADPH ⇌ L-proline + NADP(+) in the intracellular. L-Proline:NADP+ 5-oxidoreductase (EC 1.5.1.2), encoded by wOo_08290. KEGG R01251.
- ATP + N-acetyl-L-glutamate(2-) ⇌ N-acetyl-L-gamma-glutamyl phosphate(3-) + ADP in the intracellular. ATP:N-acetyl-L-glutamate 5-phosphotransferase (EC 2.7.2.8), encoded by wOo_05300. KEGG R02649.

Genes: wOo_06980, wOo_04400, wOo_09620, wOo_08290, wOo_05300